Riboflavin metabolism in Anaerotruncus colihominis DSM 17241
Subsystem of . (ModelSEED/MicrobiomeNotebooks), a genome-scale metabolic model of Anaerotruncus colihominis DSM 17241. It holds 6 reactions and 1 gene.
The model file names no subsystems; reactions are grouped by the subsystem or pathway that their identifiers have in BiGG, VMH, KEGG or MetaCyc, so a group may be only a fragment of its pathway.

1. ATP:riboflavin 5'-phosphotransferase (rxn00392_c0), EC 2.7.1.26
   ATP + Riboflavin <=> ADP + FMN + H+  (cytosol)
   Genes: NOEGFN_01450

2. ATP:FMN adenylyltransferase (rxn00122_c0), EC 2.7.7.2
   ATP + FMN => PPi + FAD  (cytosol)
   Genes: NOEGFN_01450

3. GTP 7,8-8,9-dihydrolase (diphosphate-forming) (rxn00300_c0), EC 3.5.4.25
   3 H2O + GTP => 2,5-Diamino-6-(5'-phosphoribosylamino)-4-pyrimidineone + PPi + Formate + 3 H+  (cytosol)

4. 2,5-diamino-6-(5-phospho-D-ribitylamino)pyrimidin-4(3H)-one:NAD+ 1'-oxidoreductase (rxn10504_c0), EC 1.1.1.302
   NADH + H+ + 2,5-Diamino-6-(5'-phosphoribosylamino)-4-pyrimidineone => 2,5-diamino-6-ribitylamino-4(3H)-pyrimidinone 5'-phosphate + NAD  (cytosol)

5. 2,5-diamino-6-ribitylamino-4(3H)-pyrimidinone 5'-phosphate deaminase (rxn10506_c0), EC 3.5.4.-
   H2O + H+ + 2,5-diamino-6-ribitylamino-4(3H)-pyrimidinone 5'-phosphate => NH3 + 5-Amino-6--5-phosphoribitylaminouracil  (cytosol)

6. pyrimidine phosphatase (rxn05039_c0), EC 3.1.3.-, 3.1.3.104
   5-Amino-6--5-phosphoribitylaminouracil + H2O => 4--1-D-Ribitylamino-5-aminouracil + Phosphate  (cytosol)